Cardiolipin Biosynthesis CL(i-12:0/a-13:0/i-22:0/24:0) (SMP0408503)

Organism: Mus musculus
Category: Metabolite Pathway / Metabolic

Summary
Cardiolipin (CL) is an important component of the inner mitochondrial membrane where it constitutes about 20% of the total lipid composition. It is essential for the optimal function of numerous enzymes that are involved in mitochondrial energy metabolism (Wikipedia). Cardiolipin biosynthesis occurs mainly in the mitochondria, but there also exists an alternative synthesis route for CDP-diacylglycerol that takes place in the endoplasmic reticulum. This second route may supplement this pathway. All membrane-localized enzymes are coloured dark green in the image. First, dihydroxyacetone phosphate (or glycerone phosphate) from glycolysis is used by the cytosolic enzyme glycerol-3-phosphate dehydrogenase [NAD(+)] to synthesize sn-glycerol 3-phosphate. Second, the mitochondrial outer membrane enzyme glycerol-3-phosphate acyltransferase esterifies an acyl-group to the sn-1 position of sn-glycerol 3-phosphate to form 1-acyl-sn-glycerol 3-phosphate (lysophosphatidic acid or LPA). Third, the enzyme 1-acyl-sn-glycerol-3-phosphate acyltransferase converts LPA into phosphatidic acid (PA or 1,2-diacyl-sn-glycerol 3-phosphate) by esterifying an acyl-group to the sn-2 position of the glycerol backbone. PA is then transferred to the inner mitochondrial membrane to continue cardiolipin synthesis. Fourth, magnesium-dependent phosphatidate cytidylyltransferase catalyzes the conversion of PA into CDP-diacylglycerol. Fifth, CDP-diacylglycerol--glycerol-3-phosphate 3-phosphatidyltransferase synthesizes phosphatidylglycerophosphate (PGP). Sixth, phosphatidylglycerophosphatase and protein-tyrosine phosphatase dephosphorylates PGP to form phosphatidylglycerol (PG). Last, cardiolipin synthase catalyzes the synthesis of cardiolipin by transferring a phosphatidyl group from a second CDP-diacylglycerol to PG. It requires a divalent metal cation cofactor.

Reactions among these elements
1. Dihydroxyacetone phosphate + NADH => Glycerol 3-phosphate + NAD; enzyme: Glycerol-3-phosphate dehydrogenase [NAD(+)], cytoplasmic (Gpd1)
2. Isododecanoyl-CoA + Glycerol 3-phosphate => Coenzyme A + LysoPA(i-12:0/0:0); enzyme: Glycerol-3-phosphate acyltransferase
3. LysoPA(i-12:0/0:0) + Anteisotridecanoyl-CoA => PA(i-12:0/a-13:0) + Coenzyme A; enzyme: 1-Acyl-sn-glycerol-3-phosphate acyltransferase epsilon
4. Cytidine triphosphate + PA(i-12:0/a-13:0) => Pyrophosphate + CDP-DG(i-12:0/a-13:0); enzyme: Phosphatidate cytidylyltransferase 2
5. CDP-DG(i-12:0/a-13:0) + Glycerol 3-phosphate => PGP(i-12:0/a-13:0) + Cytidine monophosphate; enzyme: CDP-diacylglycerol--glycerol-3-phosphate 3-phosphatidyltransferase, mitochondrial

Proteins
Glycerol-3-phosphate dehydrogenase [NAD(+)], cytoplasmic (Gpd1, P13707); Glycerol-3-phosphate dehydrogenase [NAD(+)], cytoplasmic (Gpd1, Q5DTS5); 1-Acyl-sn-glycerol-3-phosphate acyltransferase epsilon (Agpat5, Q9D1E8); 1-acyl-sn-glycerol-3-phosphate acyltransferase epsilon (Agpat5, Q8CGN6); Phosphatidate cytidylyltransferase 2 (Cds2, Q99L43); Phosphatidate cytidylyltransferase 2 (Cds2, Q6NSU1); CDP-diacylglycerol--glycerol-3-phosphate 3-phosphatidyltransferase, mitochondrial (Pgs1, Q8BHF7); CDP-diacylglycerol--glycerol-3-phosphate 3-phosphatidyltransferase, mitochondrial (Pgs1, Q8R4R7); Phosphatidylglycerophosphatase and protein-tyrosine phosphatase 1 (Ptpmt1, Q66GT5); Phosphatidylglycerophosphatase and protein-tyrosine phosphatase 1 (Ptpmt1, Q9D622); Glycerol-3-phosphate acyltransferase; Cardiolipin synthase

Genes in the diagram
Gpam, Crls1

Metabolites
Anteisotridecanoyl-CoA; CDP-DG(i-12:0/a-13:0); Coenzyme A; Cytidine monophosphate; Cytidine triphosphate; Dihydroxyacetone phosphate; Glycerol 3-phosphate; Hydrogen Ion; Isododecanoyl-CoA; LysoPA(i-12:0/0:0); NAD; NADH; PA(i-12:0/a-13:0); PG(16:0/16:0); PGP(i-12:0/a-13:0); Phosphate; Pyrophosphate; Water

References
PMID 3027100, PMID 3755721, PMID 3015943, PMID 1721057, PMID 16682971, PMID 16141072